ABC transporters - Streptococcus pneumoniae ATCC 700669 (serotype 23F ST81 lineage)
KEGG pathway sne02010
Organism: Streptococcus pneumoniae ATCC 700669 (serotype 23F ST81 lineage) (Prokaryotes > Bacteria > Bacilli > Streptococcus)
Derived from the reference map by orthology, which does not show that the pathway is active here.
Class: Environmental Information Processing > Membrane transport

[Interactions and regulation (reference wiring, genes placed by orthology)]
- Orthophosphate is linked to the complex of pstB1/pstB2/pstB3 + SPN23F13620 [pstA]/SPN23F21110 [pstA] + SPN23F13630 [pstC]/SPN23F13640 [pstC]/SPN23F21100 [pstC] + pstS/SPN23F21090 [pstS] (relation type not given).
- L-Glutamine is linked to the complex of glnQ1 + SPN23F11360 [glnH] (relation type not given).
- L-Aspartate/L-Glutamate/L-Glutamine is linked to the complex of SPN23F05490 [peb1A] + SPN23F05470 [peb1B]/SPN23F05480 [peb1B] + SPN23F05500 [peb1C] (relation type not given).
- Bacitracin is linked to the complex of SPN23F12730 [bcrA] + SPN23F12710 [bcrB]/SPN23F12720 [bcrB] (relation type not given).
- Spermidine/Putrescine is linked to the complex of potA + potB + potC + potD (relation type not given).
- Fe3+ is linked to the complex of SPN23F02320 [afuC]/SPN23F18430 [afuC] + SPN23F02290 [afuB]/SPN23F02310 [afuB]/SPN23F18420 [afuB] + SPN23F18440 [afuA] (relation type not given).
- L-Cystine is linked to the complex of SPN23F14240 [tcyC] + SPN23F14250 [tcyB] + SPN23F01570 [tcyA] (relation type not given).
- L-Arginine/L-Lysine/L-Histidine is linked to the complex of SPN23F13580 [artP] + SPN23F07440 [artQ] + glnQ3 (relation type not given).
- Maltose/Maltodextrin is linked to msmK (relation type not given).
- Betaine/Choline/L-Proline is linked to the complex of SPN23F18760 [opuA] + SPN23F18750 [opuC] (relation type not given).
- Galactose oligosaccharide/Cyclomaltodextrin/Maltodextrin is linked to the complex of msmK + malD + malC + malX (relation type not given).
- L-Lysine is linked to the complex of glnQ2 + SPN23F04260 [lysX1] (relation type not given).
- L-Valine/L-Leucine/L-Isoleucine is linked to the complex of SPN23F06760 [livF] + SPN23F06750 [livG] + SPN23F06740 [livM] + SPN23F06730 [livH] + SPN23F06720 [livK] (relation type not given).
- Bacitracin is linked to the complex of SPN23F08330 [braD] + SPN23F08340 [braE] (relation type not given).
- Melibiose/Raffinose/Isomaltotriose is linked to the complex of msmK + msmG + msmF + msmE (relation type not given).
- Mannitol/D-Sorbitol is linked to msmK (relation type not given).
- D-Methionine is linked to the complex of SPN23F01600 [metN] + SPN23F01610 [metI] + SPN23F01580 [metQ] (relation type not given).
- Sucrose/Maltose/alpha,alpha-Trehalose is linked to msmK (relation type not given).
- Aldotetraouronic acid is linked to the complex of SPN23F01030 [lplC] + SPN23F01020 [lplB] + SPN23F01040 [lplA] (relation type not given).
- Oligopeptide is linked to the complex of SPN23F19050 [oppF] + SPN23F19060 [oppD] + SPN23F19070 [oppC] + SPN23F19080 [oppB] + aliA/SPN23F14910 [oppA]/SPN23F19100 [oppA] (relation type not given).
- Cellobiose is linked to msmK (relation type not given).
- alpha-1,5-L-Arabinobiose/alpha-1,5-L-Arabinotriose/alpha-1,5-L-Arabinotetraose is linked to msmK (relation type not given).
- Chitobiose is linked to msmK (relation type not given).
- Coelichelin/Fe-enterobactin is linked to the complex of SPN23F09530 [fagD] + SPN23F09540 [fepD] + SPN23F09560 [fepC] + SPN23F09550 [fepG] (relation type not given).
- D-Glucose/D-Mannose is linked to msmK (relation type not given).
- Adenosine/Inosine/Uridine is linked to the complex of SPN23F07660 [bmpA] + SPN23F07690 [nupC] + SPN23F07670 [nupA] + SPN23F07680 [nupB] (relation type not given).
- Zinc cation is linked to the complex of SPN23F22030 [znuC] + SPN23F22020 [znuB] + lmb/adcA (relation type not given).
- Manganese/Zinc cation is linked to the complex of mtsB + mtsC + mtsA (relation type not given).
- Biotin is linked to SPN23F07050 [bioY] (relation type not given).
- Biotin is linked to the complex of SPN23F04420 [ecfT] group (SPN23F04420 [ecfT], SPN23F06460 [ecfT], SPN23F14020 [ecfT], SPN23F22520 [ecfT]) + SPN23F22540 [ecfA1] + SPN23F07050 [bioY] + SPN23F22530 [ecfA2] (relation type not given).

[Genes]
- SPN23F18440: putative iron ABC transporter, solute-binding protein [K02012]
- SPN23F02290: putative permease component of ABC transporter [K02011]
- SPN23F02310: putative permease component of ABC transporter [K02011]
- SPN23F18420: putative inner membrane component of ABC transporter [K02011]
- SPN23F02320: probable ATP-binding component of ABC transporter [K02010; EC 7.2.2.7]
- SPN23F18430: putative iron ABC transporter, ATP-binding protein [K02010; EC 7.2.2.7]
- potD (SPN23F13500): spermidine/putrescine extracellular binding protein [K11069]
- potC (SPN23F13510): spermidine/putrescine ABC transporter permease protein [K11070]
- potB (SPN23F13520): putative spermidine/putrescine ABC transporter permease protein [K11071]
- potA (SPN23F13530): putative spermidine/putrescine ABC transporter ATP-binding protein [K11072; EC 7.6.2.11]
- SPN23F18750: ABC-type glycine betaine transport system protein [K05845]
- SPN23F18760: ABC-type glycine betaine transport system ATP-binding protein [K05847; EC 7.6.2.9]
- msmK (SPN23F15970): multiple sugar-binding transport ATP-binding protein [K10112; EC 7.5.2.-]
- malX (SPN23F21330): putative maltose/maltodextrin-binding protein precursor [K15770]
- malC (SPN23F21340): putative maltose/maltodextrin ABC transport system permease protein [K15771]
- malD (SPN23F21350): putative maltose/maltodextrin ABC transport system permease protein [K15772]
- msmE (SPN23F19160): multiple sugar-binding protein precursor [K10117]
- msmF (SPN23F19150): multiple sugar-binding transport system permease protein [K10118]
- msmG (SPN23F19140): multiple sugar-binding transport system permease protein [K10119]
- SPN23F01040: extracellular solute-binding protein [K17318]
- SPN23F01020: binding-protein-dependent transport system membrane protein [K17319]
- SPN23F01030: binding-protein-dependent transport system membrane protein [K17320]
- SPN23F07660: putative lipoprotein [K07335]
- SPN23F07680: ABC transporter permease protein [K23535]
- SPN23F07690: ABC transporter permease protein [K23536]
- SPN23F07670: ABC transporter ATP-binding protein [K23537]
- pstS (SPN23F13650): putative phosphate ABC transporter, extracellular phosphate-binding lipoprotein [K02040]
- SPN23F21090: putative lipoprotein [K02040]
- SPN23F13630: putative phosphate ABC transporter permease protein [K02037]
- SPN23F13640: putative phosphate ABC transporter permease protein [K02037]
- SPN23F21100: ABC transporter permease protein [K02037]
- SPN23F13620: putative phosphate ABC transporter permease protein [K02038]
- SPN23F21110: ABC transporter permease protein [K02038]
- pstB1 (SPN23F13600): phosphate import ATP-binding protein 1 [K02036; EC 7.3.2.1]
- pstB2 (SPN23F13610): phosphate import ATP-binding protein 2 [K02036; EC 7.3.2.1]
- pstB3 (SPN23F21120): phosphate import ATP-binding protein 3 [K02036; EC 7.3.2.1]
- SPN23F11360: putative glutamine ABC transporter,glutamine-binding protein/permease protein [K10036]
- glnQ1 (SPN23F11370): putative glutamine ABC transporter, ATP-binding protein 1 [K10038; EC 7.4.2.1]
- SPN23F05490: putative glutamine-binding protein precursor [K10039]
- SPN23F05470: putative amino acid ABC transporter, permease protein [K10040]
- SPN23F05480: putative amino acid ABC transporter, permease protein [K10040]
- SPN23F05500: putative glutamine transporter, ATP-binding protein [K10041; EC 7.4.2.1]
- SPN23F01570: extracellular solute-binding protein [K02424]
- SPN23F14250: ABC transporter permease protein [K10009]
- SPN23F14240: ABC transporter ATP-binding protein [K10010; EC 7.4.2.1]
- SPN23F13580: putative extracellular amino acid-binding protein [K23059]
- SPN23F07440: putative amino acid ABC transporter permease protein [K17077]
- glnQ3 (SPN23F07450): putative glutamine transporter, ATP-binding protein 3 [K23060; EC 7.4.2.1]
- SPN23F04260: glutamine ABC transporter, glutamine-binding protein/permease protein [K17073]
- glnQ2 (SPN23F04250): putative putative glutamine ABC transporter,ATP-binding protein 2 [K17076]
- SPN23F06720: branched-chain amino acid ABC transporter, amino acid-binding protein [K01999]
- SPN23F06730: branched-chain amino acid transport system permease protein [K01997]
- SPN23F06740: branched-chain amino acid transport system permease protein [K01998]
- SPN23F06750: branched-chain amino acid transport ATP-binding protein [K01995]
- SPN23F06760: branched-chain amino acid transport ATP-binding protein [K01996]
- SPN23F01580: putative lipoprotein [K02073]
- SPN23F01610: putative ABC transporter system permease protein [K02072]
- SPN23F01600: putative ABC transporter ATP-binding protein [K02071]
- aliA (SPN23F03390): putative extracellular oligopeptide-binding protein [K15580]
- SPN23F14910: putative extracellular oligopeptide-binding protein [K15580]
- SPN23F19100: putative extracellular oligopeptide-binding protein [K15580]
- SPN23F19080: putative oligopeptide transporter permease protein [K15581]
- SPN23F19070: putative oligopeptide transporter permease protein [K15582]
- SPN23F19060: putative oligopeptide transporter ATP-binding protein [K15583]
- SPN23F19050: putative oligopeptide transporter ATP-binding protein [K10823]
- SPN23F09530: putative iron-siderophore binding lipoprotein [K25286]
- SPN23F09540: ferric siderophore ABC transporter, permease protein [K23186]
- SPN23F09550: ferric enterobactin transport protein [K23187]
- SPN23F09560: ferric siderophore ABC transporter, ATP-binding protein [K23188; EC 7.2.2.17, 7.2.2.-]
- lmb (SPN23F09280): laminin binding protein [K09815]
- adcA (SPN23F22010): zinc-binding protein AdcA precursor [K09815]
- SPN23F22020: ABC transporter permease protein [K09816]
- SPN23F22030: ABC transporter ATP-binding protein [K09817; EC 7.2.2.20]
- mtsA (SPN23F16520): metal ABC transporter substrate-binding lipoprotein precursor [K19971]
- mtsC (SPN23F16510): metal cation ABC transporter membrane protein [K19972]
- mtsB (SPN23F16500): metal cation ABC transporter ATP-binding protein [K10830; EC 7.2.2.5]
- SPN23F07050: BioY family membrane protein [K03523]
- SPN23F04420: putative transport protein [K16785]
- SPN23F06460: putative membrane protein [K16785]
- SPN23F14020: putative membrane protein [K16785]
- SPN23F22520: putative cobalt transport protein [K16785]
- SPN23F22540: ABC transporter ATP-binding protein [K16786; EC 7.-.-.-]
- SPN23F22530: ABC transporter ATP-binding protein [K16787; EC 7.-.-.-]
- SPN23F12710: putative lantibiotic ABC transporter [K19310]
- SPN23F12720: putative lantibiotic ABC transporter [K19310]
- SPN23F12730: putative lantibiotic ABC transporter, ATP-binding protein [K19309]
- SPN23F09840: putative membrane protein [K20461]
- SPN23F09830: putative lantibiotic transport ATP-binding protein [K20459]
- SPN23F08340: ABC transporter, permease protein [K19084]
- SPN23F08330: ABC transporter, ATP-binding protein [K19083]
- ftsX (SPN23F06800): putative cell division protein [K09811]
- ftsE (SPN23F06790): putative cell division ATP-binding protein [K09812]
- SPN23F13990: putative ABC transporter [K14698; EC 7.-.-.-]
- SPN23F14000: putative ABC transporter [K14699; EC 7.-.-.-]
- SPN23F18560: ABC transporter, ATP-binding/permease protein [K18889]
- SPN23F18550: ABC transporter, ATP-binding/permease protein [K18890]
- patA (SPN23F21000): ABC transporter ATP-binding membrane protein [K18891]
- patB (SPN23F20980): ABC transporter ATP-binding membrane protein [K18892]
- SPN23F13230: ABC transporter ATP-binding membrane protein [K18887]
- SPN23F13220: ABC transporter ATP-binding membrane protein [K18888]
- comA (SPN23F00590): bacteriocin transport/processing ATP-binding protein [K12292; EC 3.4.22.-]
- blpA1 (SPN23F04810): putative bacteriocin transport/processing ATP-binding protein BlpA [K20344]
- blpA2 (SPN23F04820): putative bacteriocin transporter C39 protease domain BlpA2 [K20344]
